Generic genome-scale metabolic model of Homo sapiens (QuantitativeBiology/ai-hackathon-humangem): Acyl-CoA hydrolysis
Organism: Homo sapiens
68 reactions and 9 genes.

reaction | equation | compartment | EC | gene rule | PMID
MAR00154: Propanoyl-CoA hydrolase | H2O + propanoyl-CoA -> CoA + H+ + propanoate | cytosol | 3.1.2.2 | ACOT7 | 11013297, 11013297
MAR00189: Lauroyl-CoA hydrolase | H2O + lauroyl-CoA -> CoA + H+ + lauric acid | cytosol | 3.1.2.2 | ACOT1 or ACOT7 or BAAT or ACOT13 | -
MAR00193: Tridecanoyl-CoA hydrolase | H2O + tridecanoyl-CoA -> CoA + H+ + tridecylic acid | cytosol | 3.1.2.2 | ACOT1 or ACOT7 or BAAT or ACOT13 | -
MAR00197: Myristoyl-CoA hydrolase | H2O + myristoyl-CoA -> CoA + H+ + myristic acid | cytosol | 3.1.2.2 | ACOT1 or ACOT7 or BAAT or ACOT13 or THEM4 | -
MAR00201: (9E)-tetradecenoyl-CoA hydrolase | (9E)-tetradecenoyl-CoA + H2O -> (9E)-tetradecenoic acid + CoA + H+ | cytosol | 3.1.2.2 | ACOT1 or ACOT7 or BAAT or ACOT13 or THEM4 | -
MAR00206: (7Z)-tetradecenoyl-CoA hydrolase | (7Z)-tetradecenoyl-CoA + H2O -> (7Z)-tetradecenoic acid + CoA + H+ | cytosol | 3.1.2.2 | ACOT1 or ACOT7 or BAAT or ACOT13 or THEM4 | -
MAR00210: 5-tetradecenoyl-CoA hydrolase | 5-tetradecenoyl-CoA + H2O -> CoA + H+ + physeteric acid | cytosol | 3.1.2.2 | ACOT1 or ACOT7 or BAAT or THEM4 | -
MAR00214: Pentadecanoyl-CoA hydrolase | H2O + pentadecanoyl-CoA -> CoA + H+ + pentadecylic acid | cytosol | 3.1.2.2 | ACOT1 or ACOT7 or BAAT or ACOT13 or THEM4 | -
MAR00223: Palmitoyl-CoA hydrolase | H2O + palmitoyl-CoA -> CoA + H+ + palmitate | cytosol | 3.1.2.2 | ACOT1 or ACOT7 or BAAT or ACOT13 or THEM4 | -
MAR00230: Palmitoleoyl-CoA hydrolase | H2O + palmitoleoyl-CoA -> CoA + H+ + palmitolate | cytosol | 3.1.2.2 | ACOT1 or ACOT7 or BAAT or ACOT13 or THEM4 | -
MAR00234: 7-hexadecenoyl-CoA hydrolase | 7-hexadecenoyl-CoA + H2O -> 7-palmitoleic acid + CoA + H+ | cytosol | 3.1.2.2 | ACOT1 or ACOT7 or BAAT or ACOT13 or THEM4 | -
MAR00238: Heptadecanoyl-CoA hydrolase | H2O + heptadecanoyl-CoA -> CoA + H+ + margaric acid | cytosol | 3.1.2.2 | ACOT1 or ACOT7 or BAAT or ACOT13 or THEM4 | -
MAR00242: (10Z)-heptadecenoyl-CoA hydrolase | (10Z)-heptadecenoyl-CoA + H2O -> (10Z)-heptadecenoic acid + CoA + H+ | cytosol | 3.1.2.2 | ACOT1 or ACOT7 or BAAT or THEM4 | -
MAR00246: 9-heptadecenoyl-CoA hydrolase | 9-heptadecenoyl-CoA + H2O -> 9-heptadecylenic acid + CoA + H+ | cytosol | 3.1.2.2 | ACOT1 or ACOT7 or BAAT or ACOT13 or THEM4 | -
MAR00250: Stearoyl-CoA hydrolase | H2O + stearoyl-CoA -> CoA + H+ + stearate | cytosol | 3.1.2.2 | ACOT1 or ACOT7 or BAAT or ACOT13 or THEM4 | 10092594, 9153233, 16103133, 16940157, 16103133, 16940157, 10578051, 16103133, 16940157, 16103133, 16940157, 16103133, 16940157, 16940157
MAR00256: (13Z)-octadecenoyl-CoA hydrolase | (13Z)-octadecenoyl-CoA + H2O -> (13Z)-octadecenoic acid + CoA + H+ | cytosol | 3.1.2.2 | ACOT1 or ACOT7 or BAAT or ACOT13 or THEM4 | -
MAR00260: Cis-vaccenoyl-CoA hydrolase | cis-vaccenoyl-CoA + H2O -> cis-vaccenic acid + CoA + H+ | cytosol | 3.1.2.2 | ACOT1 or ACOT7 or BAAT or ACOT13 or THEM4 | -
MAR00264: Oleoyl-CoA hydrolase | H2O + oleoyl-CoA -> CoA + H+ + oleate | cytosol | 3.1.2.2 | ACOT1 or ACOT7 or BAAT or ACOT13 or THEM4 | -
MAR00268: (9E)-octadecenoyl-CoA hydrolase | (9E)-octadecenoyl-CoA + H2O -> CoA + elaidate + H+ | cytosol | 3.1.2.2 | ACOT1 or ACOT7 or BAAT or ACOT13 or THEM4 | -
MAR00272: (7Z)-octadecenoyl-CoA hydrolase | (7Z)-octadecenoyl-CoA + H2O -> (7Z)-octadecenoic acid + CoA + H+ | cytosol | 3.1.2.2 | ACOT1 or ACOT7 or BAAT or ACOT13 or THEM4 | -
MAR00276: (6Z,9Z)-octadecadienoyl-CoA hydrolase | (6Z,9Z)-octadecadienoyl-CoA + H2O -> (6Z,9Z)-octadecadienoic acid + CoA + H+ | cytosol | 3.1.2.2 | ACOT1 or ACOT7 or BAAT or ACOT13 or THEM4 | -
MAR00280: Nonadecanoyl-CoA hydrolase | H2O + nonadecanoyl-CoA -> CoA + H+ + nonadecylic acid | cytosol | 3.1.2.2 | ACOT1 or BAAT or ACOT6 | -
MAR00284: Eicosanoyl-CoA hydrolase | eicosanoyl-CoA + H2O -> CoA + eicosanoate + H+ | cytosol | 3.1.2.2 | ACOT1 or BAAT or ACOT6 | 10092594, 9153233, 16103133, 16940157, 16103133, 16940157, 10578051, 16103133, 16940157, 16103133, 16940157, 16103133, 16940157, 16940157
MAR00290: (13Z)-eicosenoyl-CoA hydrolase | (13Z)-eicosenoyl-CoA + H2O -> (13Z)-eicosenoic acid + CoA + H+ | cytosol | 3.1.2.2 | ACOT1 or BAAT or ACOT6 | -
MAR00294: (11Z)-eicosenoyl-CoA hydrolase | (11Z)-eicosenoyl-CoA + H2O -> cis-gondoic acid + CoA + H+ | cytosol | 3.1.2.2 | ACOT1 or BAAT or ACOT6 | -
MAR00298: 9-eicosenoyl-CoA hydrolase | 9-eicosenoyl-CoA + H2O -> 9-eicosenoic acid + CoA + H+ | cytosol | 3.1.2.2 | ACOT1 or BAAT or ACOT6 | -
MAR00302: (8Z,11Z)-eicosadienoyl-CoA hydrolase | (8Z,11Z)-eicosadienoyl-CoA + H2O -> 8,11-eicosadienoic acid + CoA + H+ | cytosol | 3.1.2.2 | ACOT1 or BAAT or ACOT6 | -
MAR00306: (5Z,8Z,11Z)-eicosatrienoyl-CoA hydrolase | (5Z,8Z,11Z)-eicosatrienoyl-CoA + H2O -> CoA + H+ + mead acid | cytosol | 3.1.2.2 | ACOT1 or BAAT or ACOT6 | -
MAR00310: Heneicosanoyl-CoA hydrolase | H2O + heneicosanoyl-CoA -> CoA + H+ + heneicosanoic acid | cytosol | 3.1.2.2 | BAAT or ACOT6 | -
MAR00314: Docosanoyl-CoA hydrolase | docosanoyl-CoA + H2O -> behenic acid + CoA + H+ | cytosol | 3.1.2.2 | BAAT or ACOT6 | 10092594, 9153233, 16103133, 16940157, 16103133, 16940157, 10578051, 16103133, 16940157, 16103133, 16940157, 16103133, 16940157, 16940157
MAR00320: (13Z)-docosenoyl-CoA hydrolase | (13Z)-docosenoyl-CoA + H2O -> cis-erucic acid + CoA + H+ | cytosol | 3.1.2.2 | BAAT or ACOT6 | -
MAR00324: (11Z)-docosenoyl-CoA hydrolase | (11Z)-docosenoyl-CoA + H2O -> cis-cetoleic acid + CoA + H+ | cytosol | 3.1.2.2 | BAAT or THEM4 | -
MAR00328: Tricosanoyl-CoA hydrolase | H2O + tricosanoyl-CoA -> CoA + H+ + tricosanoic acid | cytosol | 3.1.2.2 | BAAT or ACOT6 | -
MAR00332: Tetracosenoyl-CoA hydrolase | H2O + tetracosanoyl-CoA -> CoA + H+ + lignocerate | cytosol | 3.1.2.2 | BAAT or THEM4 | 10092594, 9153233, 16103133, 16940157, 16103133, 16940157, 10578051, 16103133, 16940157, 16103133, 16940157, 16103133, 16940157, 16940157
MAR00338: (15Z)-tetracosenoyl-CoA hydrolase | (15Z)-tetracosenoyl-CoA + H2O -> CoA + H+ + nervonic acid | cytosol | 3.1.2.2 | BAAT or ACOT6 | -
MAR00342: Hexacosanoyl-CoA hydrolase | H2O + hexacosanoyl-CoA -> cerotic acid + CoA + H+ | cytosol | 3.1.2.2 | BAAT or ACOT6 | -
MAR00346: Hexacosenoyl-CoA hydrolase | H2O + hexacosenoyl-CoA -> CoA + H+ + ximenic acid | cytosol | 3.1.2.2 | BAAT or ACOT6 | -
MAR00350: Linolenoyl-CoA hydrolase | H2O + linolenoyl-CoA -> CoA + H+ + linolenate | cytosol | 3.1.2.2 | ACOT1 or ACOT7 or BAAT | -
MAR00354: (6Z,9Z,12Z,15Z)-octadecatetraenoyl-CoA hydrolase | (6Z,9Z,12Z,15Z)-octadecatetraenoyl-CoA + H2O -> CoA + H+ + stearidonic acid | cytosol | 3.1.2.2 | ACOT1 or ACOT7 or BAAT or THEM4 | -
MAR00358: (8Z,11Z,14Z,17Z)-eicosatetraenoyl-CoA hydrolase | (8Z,11Z,14Z,17Z)-eicosatetraenoyl-CoA + H2O -> CoA + H+ + omega-3-arachidonic acid | cytosol | 3.1.2.2 | ACOT1 or BAAT or ACOT6 | -
MAR00362: (5Z,8Z,11Z,14Z,17Z)-eicosapentaenoyl-CoA hydrolase | (5Z,8Z,11Z,14Z,17Z)-eicosapentaenoyl-CoA + H2O -> CoA + EPA + H+ | cytosol | 3.1.2.2 | ACOT1 or BAAT or ACOT6 | -
MAR00366: (7Z,10Z,13Z,16Z,19Z)-docosapentaenoyl-CoA hydrolase | (7Z,10Z,13Z,16Z,19Z)-docosapentaenoyl-CoA + H2O -> CoA + DPA + H+ | cytosol | 3.1.2.2 | BAAT or ACOT6 | -
MAR00370: (9Z,12Z,15Z,18Z,21Z)-tetracosapentaenoyl-CoA hydrolase | (9Z,12Z,15Z,18Z,21Z)-tetracosapentaenoyl-CoA + H2O -> (9Z,12Z,15Z,18Z,21Z)-TPA + CoA + H+ | cytosol | 3.1.2.2 | BAAT or ACOT6 | -
MAR00374: (6Z,9Z,12Z,15Z,18Z,21Z)-tetracosahexaenoyl-CoA hydrolase | (6Z,9Z,12Z,15Z,18Z,21Z)-tetracosahexaenoyl-CoA + H2O -> (6Z,9Z,12Z,15Z,18Z,21Z)-THA + CoA + H+ | cytosol | 3.1.2.2 | BAAT or ACOT6 | -
MAR00378: (4Z,7Z,10Z,13Z,16Z,19Z)-docosahexaenoyl-CoA hydrolase | (4Z,7Z,10Z,13Z,16Z,19Z)-docosahexaenoyl-CoA + H2O -> CoA + DHA + H+ | cytosol | 3.1.2.2 | BAAT or ACOT6 | -
MAR00382: (11Z,14Z,17Z)-eicosatrienoyl-CoA hydrolase | (11Z,14Z,17Z)-eicosatrienoyl-CoA + H2O -> (11Z,14Z,17Z)-eicosatrienoic acid + CoA + H+ | cytosol | 3.1.2.2 | ACOT1 or ACOT7 or BAAT | -
MAR00386: 13,16,19-docosatrienoyl-CoA hydrolase | 13,16,19-docosatrienoyl-CoA + H2O -> 13,16,19-docosatrienoic acid + CoA + H+ | cytosol | 3.1.2.2 | BAAT or ACOT6 | -
MAR00390: 10,13,16,19-docosatetraenoyl-CoA hydrolase | 10,13,16,19-docosatetraenoyl-CoA + H2O -> 10,13,16,19-docosatetraenoic acid + CoA + H+ | cytosol | 3.1.2.2 | BAAT or ACOT6 | -
MAR00394: 12,15,18,21-tetracosatetraenoyl-CoA hydrolase | 12,15,18,21-tetracosatetraenoyl-CoA + H2O -> 12,15,18,21-tetracosatetraenoic acid + CoA + H+ | cytosol | 3.1.2.2 | BAAT or ACOT6 | -
MAR00398: Linoleoyl-CoA hydrolase | H2O + linoleoyl-CoA -> CoA + H+ + linoleate | cytosol | 3.1.2.2 | ACOT1 or ACOT7 or BAAT or ACOT13 or THEM4 | -
MAR00402: Gamma-linolenoyl-CoA hydrolase | gamma-linolenoyl-CoA + H2O -> CoA + gamma-linolenate + H+ | cytosol | 3.1.2.2 | ACOT1 or ACOT7 or BAAT or ACOT13 or THEM4 | -
MAR00406: Dihomo-gamma-linolenoyl-CoA hydrolase | dihomo-gamma-linolenoyl-CoA + H2O -> CoA + dihomo-gamma-linolenate + H+ | cytosol | 3.1.2.2 | ACOT1 or ACOT7 or BAAT or ACOT13 or THEM4 | -
MAR00410: Arachidonyl-CoA hydrolase | arachidonoyl-CoA + H2O -> arachidonate + CoA + H+ | cytosol | 3.1.2.2 | ACOT1 or ACOT7 or BAAT or ACOT13 or THEM4 | -
MAR00414: (7Z,10Z,13Z,16Z)-docosatetraenoyl-CoA hydrolase | (7Z,10Z,13Z,16Z)-docosatetraenoyl-CoA + H2O -> adrenic acid + CoA + H+ | cytosol | 3.1.2.2 | BAAT or ACOT6 | -
MAR00418: (9Z,12Z,15Z,18Z)-tetracosatetraenoyl-CoA hydrolase | (9Z,12Z,15Z,18Z)-tetracosatetraenoyl-CoA + H2O -> (9Z,12Z,15Z,18Z)-TTA + CoA + H+ | cytosol | 3.1.2.2 | BAAT or ACOT6 | -
MAR00422: (6Z,9Z,12Z,15Z,18Z)-tetracosapentaenoyl-CoA hydrolase | (6Z,9Z,12Z,15Z,18Z)-tetracosapentaenoyl-CoA + H2O -> (6Z,9Z,12Z,15Z,18Z)-TPA + CoA + H+ | cytosol | 3.1.2.2 | BAAT or ACOT6 | -
MAR00426: (4Z,7Z,10Z,13Z,16Z)-docosapentaenoyl-CoA hydrolase | (4Z,7Z,10Z,13Z,16Z)-docosapentaenoyl-CoA + H2O -> (4Z,7Z,10Z,13Z,16Z)-DPA + CoA + H+ | cytosol | 3.1.2.2 | BAAT or THEM4 | -
MAR00430: (11Z,14Z)-eicosadienoyl-CoA hydrolase | (11Z,14Z)-eicosadienoyl-CoA + H2O -> (11Z,14Z)-eicosadienoic acid + CoA + H+ | cytosol | 3.1.2.2 | ACOT1 or BAAT or ACOT6 | -
MAR00434: (13Z,16Z)-docosadienoyl-CoA hydrolase | (13Z,16Z)-docosadienoyl-CoA + H2O -> (13Z,16Z)-docosadienoic acid + CoA + H+ | cytosol | 3.1.2.2 | BAAT or ACOT6 | -
MAR00438: 10,13,16-docosatrienoyl-CoA hydrolase | 10,13,16-docosatrienoyl-CoA + H2O -> (10Z,13Z,16Z)-docosatrienoic acid + CoA + H+ | cytosol | 3.1.2.2 | BAAT or THEM4 | -
MAR03009: Propanoyl-CoA hydrolase (peroxisomal) | H2O + propanoyl-CoA -> CoA + H+ + propanoate | peroxisome | 3.1.2.2 | ACOT8 | 11013297, 11013297
MAR03475: Acetyl-CoA hydrolase (peroxisomal) | acetyl-CoA + H2O -> acetate + CoA + H+ | peroxisome | 3.1.2.27 | ACOT8 or ACOT4 | 10092594, 16756494
MAR03476: Formyl-CoA hydrolase | formyl-CoA + H2O -> CoA + formate + H+ | peroxisome | - | - | 9166898
MAR03477: Formyl-CoA hydrolase | formyl-CoA + H2O -> CoA + formate + H+ | cytosol | - | - | 9166898
MAR20169: Butyryl-CoA hydrolase | butyryl-CoA + H2O -> butyrate + CoA + H+ | cytosol | 3.1.2.2 | ACOT12 | -
MAR20170: Octanoyl-CoA hydrolase | H2O + octanoyl-CoA -> CoA + H+ + octanoic acid | cytosol | 3.1.2.2 | ACOT7 | -
MAR20171: Decanoyl-CoA hydrolase | decanoyl-CoA + H2O -> CoA + decanoic acid + H+ | cytosol | 3.1.2.2 | ACOT7 | -
MAR20172: Undecanoyl-CoA hydrolase | H2O + undecanoyl-CoA -> CoA + H+ + undecylic acid | cytosol | 3.1.2.2 | ACOT7 | -